AGORA 1.03 Bifidobacterium kashiwanohense DSM 21854: Valine, leucine, and isoleucine metabolism
Organism: Bifidobacterium kashiwanohense DSM 21854
21 reactions and 11 genes.

reaction | equation | compartment | EC | gene rule | PMID
23DHMPO: (R)-2,3-Dihydroxy-3-methylpentanoate:NADP+ oxidoreductase | (R)-2,3-Dihydroxy-3-methylpentanoate + NADP+ <=> (R)-3-Hydroxy-3-methyl-2-oxopentanoate + H+ + NADPH | cytosol | - | (g.239945.CDS.1921 or g.239945.CDS.1368 or g.239945.CDS.1236) or (g.239945.CDS.1236 or g.239945.CDS.1921 or g.239945.CDS.1368) | -
2AHBUTI: (S)-2-Aceto-2-hydroxybutanoate isomerase | (S)-2-Aceto-2-hydroxybutanoate <=> (R)-3-Hydroxy-3-methyl-2-oxopentanoate | cytosol | - | (g.239945.CDS.1236 or g.239945.CDS.1368 or g.239945.CDS.1921) or (g.239945.CDS.1236 or g.239945.CDS.1921 or g.239945.CDS.1368) | -
DHAD1: dihydroxy-acid dehydratase (2,3-dihydroxy-3-methylbutanoate) | (R)-2,3-Dihydroxy-3-methylbutanoate => 3-methyl-2-oxobutanoate + H2O | cytosol | 4.2.1.9 | g.239945.CDS.58 | -
3MOBS: 3-methyl-2-oxobutanoate synthase | 3-Carboxy-3-hydroxy-4-methylpentanoate + CoA + H+ <=> 3-methyl-2-oxobutanoate + Acetyl-CoA + H2O | cytosol | - | g.239945.CDS.964 | -
OIVD2: 2-oxoisovalerate dehydrogenase (acylating; 3-methyl-2-oxobutanoate) | 3-methyl-2-oxobutanoate + CoA + NAD+ => CO2 + isobutyryl-CoA(4-) + NADH | cytosol | 1.2.1.25 | - | -
VALTA: Valine Transaminase | 2-Oxoglutarate + L-valine <=> 3-methyl-2-oxobutanoate + L-glutamate(1-) | cytosol | 2.6.1.42, 2.6.1.6 | g.239945.CDS.1457 | -
ILETA: Isoleucine Transaminase | 2-Oxoglutarate + L-isoleucine <=> 3-methyl-2-oxopentanoate + L-glutamate(1-) | cytosol | 2.6.1.42 | g.239945.CDS.1457 | -
OIVD3: 2-oxoisovalerate dehydrogenase (acylating; 3-methyl-2-oxopentanoate) | 3-methyl-2-oxopentanoate + CoA + NAD+ => 2-methylbutanoyl-CoA(4-) + CO2 + NADH | cytosol | 1.2.1, 1.2.1.25 | unknown gene | -
LEUTA: Leucine Transaminase | 2-Oxoglutarate + L-leucine <=> 4-methyl-2-oxopentanoate + L-glutamate(1-) | cytosol | 2.6.1.42, 2.6.1.6, 2.6.1.67 | g.239945.CDS.1457 | -
OIVD1r: 2-oxoisovalerate dehydrogenase (acylating; 4-methyl-2-oxopentaoate) | 4-methyl-2-oxopentanoate + CoA + NAD+ <=> CO2 + Isovaleryl-CoA + NADH | cytosol | 1.2.1, 1.2.1.25 | unknown gene | -
DHAD2: Dihydroxy-acid dehydratase (2,3-dihydroxy-3-methylpentanoate) | (R)-2,3-Dihydroxy-3-methylpentanoate => 3-methyl-2-oxopentanoate + H2O | cytosol | 4.2.1.9 | g.239945.CDS.58 | -
IPMDr: 3-isopropylmalate dehydrogenase (EC 1.1.1.85) | 3-Carboxy-2-hydroxy-4-methylpentanoate + NAD+ <=> 3-Carboxy-4-methyl-2-oxopentanoate + H+ + NADH | cytosol | - | g.239945.CDS.336 or g.239945.CDS.336 | -
OMCDC: 2-Oxo-4-methyl-3-carboxypentanoate decarboxylation | 3-Carboxy-4-methyl-2-oxopentanoate + H+ => 4-methyl-2-oxopentanoate + CO2 | cytosol | 1.1.1.85 | g.239945.CDS.336 | -
IPPMIa: 3-isopropylmalate dehydratase | 3-Carboxy-2-hydroxy-4-methylpentanoate <=> 2-Isopropylmaleate + H2O | cytosol | 4.2.1.33 | g.239945.CDS.1440 or g.239945.CDS.1552 or (g.239945.CDS.1552 and g.239945.CDS.1440) | -
IPPMIb: 2-isopropylmalate hydratase | 2-Isopropylmaleate + H2O <=> 3-Carboxy-3-hydroxy-4-methylpentanoate | cytosol | 4.2.1.33 | g.239945.CDS.1440 or g.239945.CDS.1552 or (g.239945.CDS.1552 and g.239945.CDS.1440) | -
KARA1: ketol-acid reductoisomerase (2,3-dihydroxy-3-methylbutanoate) | (R)-2,3-Dihydroxy-3-methylbutanoate + NADP+ <=> (S)-2-Acetolactate + H+ + NADPH | cytosol | 1.1.1.383, 1.1.1.86 | (g.239945.CDS.1921 or g.239945.CDS.1368 or g.239945.CDS.1236) or (g.239945.CDS.1236 or g.239945.CDS.1921 or g.239945.CDS.1368) | -
ACLS_b: 2-Acetolactate pyruvate-lyase (carboxylating) | (S)-2-Acetolactate + Thiamine diphosphate <=> Hydroxy ethyl Thiamin diphosphate + pyruvate | cytosol | 2.2.1.6 | g.239945.CDS.1375 and g.239945.CDS.1653 | -
ACHBPL: (S)-2-Aceto-2-hydroxybutanoate pyruvate-lyase (carboxylating) | 2-Oxobutanoate + Hydroxy ethyl Thiamin diphosphate <=> (S)-2-Aceto-2-hydroxybutanoate + Thiamine diphosphate | cytosol | - | g.239945.CDS.1653 and g.239945.CDS.1375 | -
ACLS_a: pyruvatethiamin diphosphate acetaldehydetransferase | H+ + pyruvate + Thiamine diphosphate => CO2 + Hydroxy ethyl Thiamin diphosphate | cytosol | - | g.239945.CDS.1375 and g.239945.CDS.1653 | -
ALACI: (S)-2-Acetolactate isomerase | (S)-2-Acetolactate <=> 2-Oxo-3-hydroxyisovalerate | cytosol | - | g.239945.CDS.1236 or g.239945.CDS.1368 or g.239945.CDS.1921 | -
KARA3: ketol-acid reductoisomerase (2,3-dihydroxy-3-methylbutanoate) | (R)-2,3-Dihydroxy-3-methylbutanoate + NADP+ <=> 2-Oxo-3-hydroxyisovalerate + H+ + NADPH | cytosol | - | (g.239945.CDS.1236 or g.239945.CDS.1368 or g.239945.CDS.1921) or (g.239945.CDS.1236 or g.239945.CDS.1368 or g.239945.CDS.1921) | -